Purine metabolism in an organism or community that the file does not name
Subsystem of bin38_SPAdes_re-assembly_contigs.fa_assembly.RAST.mdl (vicru93/Community-scale-metabolic-modelling-in-AD), a genome-scale metabolic model of an organism or community that the file does not name. It holds 55 reactions and 64 genes.
The model file names no subsystems; reactions are grouped by the subsystem or pathway that their identifiers have in BiGG, VMH, KEGG or MetaCyc, so a group may be only a fragment of its pathway.

1. guanosine-3',5'-bis(diphosphate) 3'-diphosphohydrolase, EC 3.1.7.2
   H2O + Guanosine 3',5'-bis(diphosphate) → PPi + GDP  (cytosol)
   Genes: bin38_SPAdes_re-assembly_contigs.fa_assembly.RAST.CDS.1359

2. Xanthosine-5'-phosphate:L-glutamine amido-ligase (AMP-forming), EC 6.3.5.2
   H2O + ATP + L-Glutamine + XMP → PPi + AMP + L-Glutamate + 3 H+ + GMP  (cytosol)
   Genes: bin38_SPAdes_re-assembly_contigs.fa_assembly.RAST.CDS.850 or bin38_SPAdes_re-assembly_contigs.fa_assembly.RAST.CDS.850

3. Guanosine 5'-monophosphate phosphohydrolase, EC 3.1.3.5
   H2O + GMP → Phosphate + Guanosine  (cytosol)
   Genes: (bin38_SPAdes_re-assembly_contigs.fa_assembly.RAST.CDS.776 and bin38_SPAdes_re-assembly_contigs.fa_assembly.RAST.CDS.2250_mRNA and bin38_SPAdes_re-assembly_contigs.fa_assembly.RAST.CDS.860 and bin38_SPAdes_re-assembly_contigs.fa_assembly.RAST.CDS.860_mRNA and bin38_SPAdes_re-assembly_contigs.fa_assembly.RAST.CDS.1305 and bin38_SPAdes_re-assembly_contigs.fa_assembly.RAST.CDS.1305_mRNA and bin38_SPAdes_re-assembly_contigs.fa_assembly.RAST.CDS.2250) or (bin38_SPAdes_re-assembly_contigs.fa_assembly.RAST.CDS.1509 and bin38_SPAdes_re-assembly_contigs.fa_assembly.RAST.CDS.1509_mRNA) or (bin38_SPAdes_re-assembly_contigs.fa_assembly.RAST.CDS.179 and bin38_SPAdes_re-assembly_contigs.fa_assembly.RAST.CDS.179_mRNA)

4. guanosine:phosphate alpha-D-ribosyltransferase, EC 2.4.2.1, 2.4.2.15
   Phosphate + Guanosine ⇌ Guanine + Ribose 1-phosphate  (cytosol)
   Genes: bin38_SPAdes_re-assembly_contigs.fa_assembly.RAST.CDS.823 and bin38_SPAdes_re-assembly_contigs.fa_assembly.RAST.CDS.2335 and bin38_SPAdes_re-assembly_contigs.fa_assembly.RAST.CDS.297_mRNA and bin38_SPAdes_re-assembly_contigs.fa_assembly.RAST.CDS.2335_mRNA and bin38_SPAdes_re-assembly_contigs.fa_assembly.RAST.CDS.297 and bin38_SPAdes_re-assembly_contigs.fa_assembly.RAST.CDS.823_mRNA

5. Deoxyguanosine:orthophosphate ribosyltransferase, EC 2.4.2.1, 2.4.2.4
   Phosphate + Deoxyguanosine ⇌ Guanine + deoxyribose-1-phosphate  (cytosol)
   Genes: bin38_SPAdes_re-assembly_contigs.fa_assembly.RAST.CDS.823 and bin38_SPAdes_re-assembly_contigs.fa_assembly.RAST.CDS.2335 and bin38_SPAdes_re-assembly_contigs.fa_assembly.RAST.CDS.297_mRNA and bin38_SPAdes_re-assembly_contigs.fa_assembly.RAST.CDS.2335_mRNA and bin38_SPAdes_re-assembly_contigs.fa_assembly.RAST.CDS.297 and bin38_SPAdes_re-assembly_contigs.fa_assembly.RAST.CDS.823_mRNA

6. Guanine aminohydrolase, EC 3.5.4.3
   H2O + H+ + Guanine → NH3 + XAN  (cytosol)
   Genes: bin38_SPAdes_re-assembly_contigs.fa_assembly.RAST.CDS.550 and bin38_SPAdes_re-assembly_contigs.fa_assembly.RAST.CDS.1365

7. hypoxanthine:NAD+ oxidoreductase, EC 1.17.1.4
   H2O + NAD + HYXN ⇌ NADH + H+ + XAN  (cytosol)
   Genes: bin38_SPAdes_re-assembly_contigs.fa_assembly.RAST.CDS.476_mRNA and bin38_SPAdes_re-assembly_contigs.fa_assembly.RAST.CDS.475 and bin38_SPAdes_re-assembly_contigs.fa_assembly.RAST.CDS.476

8. xanthine:NAD+ oxidoreductase, EC 1.1.1.204, 1.17.1.4
   H2O + NAD + XAN → NADH + H+ + Urate  (cytosol)
   Genes: bin38_SPAdes_re-assembly_contigs.fa_assembly.RAST.CDS.476_mRNA and bin38_SPAdes_re-assembly_contigs.fa_assembly.RAST.CDS.475 and bin38_SPAdes_re-assembly_contigs.fa_assembly.RAST.CDS.476

9. Xanthosine:orthophosphate ribosyltransferase, EC 2.4.2.-, 2.4.2.1
   Phosphate + Xanthosine ⇌ XAN + Ribose 1-phosphate  (cytosol)
   Genes: bin38_SPAdes_re-assembly_contigs.fa_assembly.RAST.CDS.823 and bin38_SPAdes_re-assembly_contigs.fa_assembly.RAST.CDS.2335 and bin38_SPAdes_re-assembly_contigs.fa_assembly.RAST.CDS.297_mRNA and bin38_SPAdes_re-assembly_contigs.fa_assembly.RAST.CDS.2335_mRNA and bin38_SPAdes_re-assembly_contigs.fa_assembly.RAST.CDS.297 and bin38_SPAdes_re-assembly_contigs.fa_assembly.RAST.CDS.823_mRNA

10. inosine:phosphate alpha-D-ribosyltransferase, EC 2.4.2.1, 2.4.2.15
   Phosphate + Inosine ⇌ HYXN + Ribose 1-phosphate  (cytosol)
   Genes: bin38_SPAdes_re-assembly_contigs.fa_assembly.RAST.CDS.823 and bin38_SPAdes_re-assembly_contigs.fa_assembly.RAST.CDS.2335 and bin38_SPAdes_re-assembly_contigs.fa_assembly.RAST.CDS.297_mRNA and bin38_SPAdes_re-assembly_contigs.fa_assembly.RAST.CDS.2335_mRNA and bin38_SPAdes_re-assembly_contigs.fa_assembly.RAST.CDS.297 and bin38_SPAdes_re-assembly_contigs.fa_assembly.RAST.CDS.823_mRNA

11. Deoxyinosine:orthophosphate ribosyltransferase, EC 2.4.2.1, 2.4.2.4
   Phosphate + Deoxyinosine ⇌ HYXN + deoxyribose-1-phosphate  (cytosol)
   Genes: bin38_SPAdes_re-assembly_contigs.fa_assembly.RAST.CDS.823 and bin38_SPAdes_re-assembly_contigs.fa_assembly.RAST.CDS.2335 and bin38_SPAdes_re-assembly_contigs.fa_assembly.RAST.CDS.297_mRNA and bin38_SPAdes_re-assembly_contigs.fa_assembly.RAST.CDS.2335_mRNA and bin38_SPAdes_re-assembly_contigs.fa_assembly.RAST.CDS.297 and bin38_SPAdes_re-assembly_contigs.fa_assembly.RAST.CDS.823_mRNA

12. Deoxyadenosine:orthophosphate ribosyltransferase, EC 2.4.2.1
   Phosphate + Deoxyadenosine ⇌ Adenine + deoxyribose-1-phosphate  (cytosol)
   Genes: bin38_SPAdes_re-assembly_contigs.fa_assembly.RAST.CDS.823 and bin38_SPAdes_re-assembly_contigs.fa_assembly.RAST.CDS.2335 and bin38_SPAdes_re-assembly_contigs.fa_assembly.RAST.CDS.297_mRNA and bin38_SPAdes_re-assembly_contigs.fa_assembly.RAST.CDS.2335_mRNA and bin38_SPAdes_re-assembly_contigs.fa_assembly.RAST.CDS.297 and bin38_SPAdes_re-assembly_contigs.fa_assembly.RAST.CDS.823_mRNA

13. Adenine aminohydrolase, EC 3.5.4.2
   H2O + H+ + Adenine → NH3 + HYXN  (cytosol)
   Genes: bin38_SPAdes_re-assembly_contigs.fa_assembly.RAST.CDS.474 and bin38_SPAdes_re-assembly_contigs.fa_assembly.RAST.CDS.474_mRNA

14. AMP:diphosphate phospho-D-ribosyltransferase, EC 2.4.2.8, 2.4.2.7
   PRPP + Adenine → PPi + AMP + H+  (cytosol)
   Genes: bin38_SPAdes_re-assembly_contigs.fa_assembly.RAST.CDS.766_mRNA and bin38_SPAdes_re-assembly_contigs.fa_assembly.RAST.CDS.766

15. Adenosine:phosphate alpha-D-ribosyltransferase, EC 2.4.2.1
   Phosphate + Adenosine ⇌ Adenine + Ribose 1-phosphate  (cytosol)
   Genes: bin38_SPAdes_re-assembly_contigs.fa_assembly.RAST.CDS.823 and bin38_SPAdes_re-assembly_contigs.fa_assembly.RAST.CDS.2335 and bin38_SPAdes_re-assembly_contigs.fa_assembly.RAST.CDS.297_mRNA and bin38_SPAdes_re-assembly_contigs.fa_assembly.RAST.CDS.2335_mRNA and bin38_SPAdes_re-assembly_contigs.fa_assembly.RAST.CDS.297 and bin38_SPAdes_re-assembly_contigs.fa_assembly.RAST.CDS.823_mRNA

16. ATP:GMP phosphotransferase, EC 2.7.4.8
   ATP + H+ + GMP → ADP + GDP  (cytosol)

17. 2'-Deoxyguanosine 5'-triphosphate:oxydized-thioredoxin 2'-oxidoreductase, EC 1.17.4.2
   GTP + trdrd → H2O + dGTP + trdox  (cytosol)
   Genes: bin38_SPAdes_re-assembly_contigs.fa_assembly.RAST.CDS.2060 and bin38_SPAdes_re-assembly_contigs.fa_assembly.RAST.CDS.2060_mRNA and bin38_SPAdes_re-assembly_contigs.fa_assembly.RAST.CDS.2065 and bin38_SPAdes_re-assembly_contigs.fa_assembly.RAST.CDS.2065_mRNA

18. dGTP triphosphohydrolase, EC 3.1.5.1
   H2O + dGTP ⇌ Deoxyguanosine + Triphosphate  (cytosol)
   Genes: bin38_SPAdes_re-assembly_contigs.fa_assembly.RAST.CDS.519 and bin38_SPAdes_re-assembly_contigs.fa_assembly.RAST.CDS.519_mRNA

19. ATP:deoxyguanosine 5'-phosphotransferase, EC 2.7.1.113
   ATP + Deoxyguanosine → ADP + H+ + dGMP  (cytosol)
   Genes: bin38_SPAdes_re-assembly_contigs.fa_assembly.RAST.CDS.144 or bin38_SPAdes_re-assembly_contigs.fa_assembly.RAST.CDS.144

20. 2'-Deoxyguanosine 5'-monophosphate phosphohydrolase, EC 3.1.3.5
   H2O + dGMP → Phosphate + Deoxyguanosine  (cytosol)
   Genes: (bin38_SPAdes_re-assembly_contigs.fa_assembly.RAST.CDS.776 and bin38_SPAdes_re-assembly_contigs.fa_assembly.RAST.CDS.2250_mRNA and bin38_SPAdes_re-assembly_contigs.fa_assembly.RAST.CDS.860 and bin38_SPAdes_re-assembly_contigs.fa_assembly.RAST.CDS.860_mRNA and bin38_SPAdes_re-assembly_contigs.fa_assembly.RAST.CDS.1305 and bin38_SPAdes_re-assembly_contigs.fa_assembly.RAST.CDS.1305_mRNA and bin38_SPAdes_re-assembly_contigs.fa_assembly.RAST.CDS.2250) or (bin38_SPAdes_re-assembly_contigs.fa_assembly.RAST.CDS.1509 and bin38_SPAdes_re-assembly_contigs.fa_assembly.RAST.CDS.1509_mRNA) or (bin38_SPAdes_re-assembly_contigs.fa_assembly.RAST.CDS.179 and bin38_SPAdes_re-assembly_contigs.fa_assembly.RAST.CDS.179_mRNA)

21. ATP:dGDP phosphotransferase, EC 2.7.4.6
   ATP + dGDP ⇌ ADP + dGTP  (cytosol)
   Genes: bin38_SPAdes_re-assembly_contigs.fa_assembly.RAST.CDS.1314_mRNA and bin38_SPAdes_re-assembly_contigs.fa_assembly.RAST.CDS.1314

22. 2'-Deoxyguanosine 5'-triphosphate diphosphohydrolase, EC 3.6.1.-, 3.6.1.19
   H2O + dGTP → PPi + 2 H+ + dGMP  (cytosol)
   Genes: bin38_SPAdes_re-assembly_contigs.fa_assembly.RAST.CDS.618_mRNA and bin38_SPAdes_re-assembly_contigs.fa_assembly.RAST.CDS.618

23. ATP:GDP phosphotransferase, EC 2.7.4.6
   ATP + GDP ⇌ ADP + GTP  (cytosol)
   Genes: bin38_SPAdes_re-assembly_contigs.fa_assembly.RAST.CDS.1314_mRNA and bin38_SPAdes_re-assembly_contigs.fa_assembly.RAST.CDS.1314

24. Adenosine 5'-monophosphate phosphohydrolase, EC 3.1.3.5
   H2O + AMP → Phosphate + Adenosine  (cytosol)
   Genes: (bin38_SPAdes_re-assembly_contigs.fa_assembly.RAST.CDS.776 and bin38_SPAdes_re-assembly_contigs.fa_assembly.RAST.CDS.2250_mRNA and bin38_SPAdes_re-assembly_contigs.fa_assembly.RAST.CDS.860 and bin38_SPAdes_re-assembly_contigs.fa_assembly.RAST.CDS.860_mRNA and bin38_SPAdes_re-assembly_contigs.fa_assembly.RAST.CDS.1305 and bin38_SPAdes_re-assembly_contigs.fa_assembly.RAST.CDS.1305_mRNA and bin38_SPAdes_re-assembly_contigs.fa_assembly.RAST.CDS.2250) or (bin38_SPAdes_re-assembly_contigs.fa_assembly.RAST.CDS.1509 and bin38_SPAdes_re-assembly_contigs.fa_assembly.RAST.CDS.1509_mRNA)

25. 1-(5-Phosphoribosyl)-5-amino-4-carboxyimidazole:L-aspartate ligase (ADP-forming), EC 6.3.2.6
   ATP + L-Aspartate + 5'-Phosphoribosyl-4-carboxy-5-aminoimidazole → ADP + Phosphate + H+ + SAICAR  (cytosol)
   Genes: bin38_SPAdes_re-assembly_contigs.fa_assembly.RAST.CDS.1077 and bin38_SPAdes_re-assembly_contigs.fa_assembly.RAST.CDS.1077_mRNA

26. 1-(5'-Phosphoribosyl)-5-amino-4-(N-succinocarboxamide)-imidazole AMP-lyase, EC 4.3.2.2
   SAICAR ⇌ H+ + Fumarate + AICAR  (cytosol)
   Genes: bin38_SPAdes_re-assembly_contigs.fa_assembly.RAST.CDS.875

27. N6-(1,2-dicarboxyethyl)AMP AMP-lyase (fumarate-forming), EC 4.3.2.2
   Adenylosuccinate ⇌ AMP + Fumarate  (cytosol)
   Genes: bin38_SPAdes_re-assembly_contigs.fa_assembly.RAST.CDS.875 or bin38_SPAdes_re-assembly_contigs.fa_assembly.RAST.CDS.875

28. 1-(5'-Phosphoribosyl)-5-amino-4-imidazolecarboxamide:pyrophosphate phosphoribosyltransferase, EC 2.4.2.7
   PPi + H+ + AICAR ⇌ PRPP + 5-Amino-4-imidazolecarboxyamide  (cytosol)
   Genes: bin38_SPAdes_re-assembly_contigs.fa_assembly.RAST.CDS.766_mRNA and bin38_SPAdes_re-assembly_contigs.fa_assembly.RAST.CDS.766

29. 5-phosphoribosylamine:diphosphate phospho-alpha-D-ribosyltransferase (glutamate-amidating), EC 2.4.2.14
   H2O + L-Glutamine + PRPP → PPi + L-Glutamate + H+ + 5-Phosphoribosylamine  (cytosol)
   Genes: bin38_SPAdes_re-assembly_contigs.fa_assembly.RAST.CDS.1075_mRNA and bin38_SPAdes_re-assembly_contigs.fa_assembly.RAST.CDS.1075

30. 5-Phospho-D-ribosylamine:glycine ligase (ADP-forming), EC 6.3.4.13
   ATP + Glycine + 5-Phosphoribosylamine → ADP + Phosphate + H+ + GAR  (cytosol)
   Genes: bin38_SPAdes_re-assembly_contigs.fa_assembly.RAST.CDS.1074 and bin38_SPAdes_re-assembly_contigs.fa_assembly.RAST.CDS.1074_mRNA

31. 10-Formyltetrahydrofolate:5'-phosphoribosyl-5-amino-4-imidazolecarboxamide formyltransferase, EC 2.1.2.3
   10-Formyltetrahydrofolate + AICAR → Tetrahydrofolate + FAICAR  (cytosol)

32. IMP 1,2-hydrolase (decyclizing), EC 2.1.2.3, 3.5.4.10
   FAICAR → H2O + IMP  (cytosol)

33. IMP:L-aspartate ligase (GDP-forming), EC 6.3.4.4
   GTP + L-Aspartate + IMP → Phosphate + GDP + 2 H+ + Adenylosuccinate  (cytosol)
   Genes: bin38_SPAdes_re-assembly_contigs.fa_assembly.RAST.CDS.855_mRNA and bin38_SPAdes_re-assembly_contigs.fa_assembly.RAST.CDS.855

34. Inosine 5'-monophosphate phosphohydrolase, EC 3.1.3.99, 3.1.3.5
   H2O + IMP → Phosphate + Inosine  (cytosol)
   Genes: (bin38_SPAdes_re-assembly_contigs.fa_assembly.RAST.CDS.776 and bin38_SPAdes_re-assembly_contigs.fa_assembly.RAST.CDS.2250_mRNA and bin38_SPAdes_re-assembly_contigs.fa_assembly.RAST.CDS.860 and bin38_SPAdes_re-assembly_contigs.fa_assembly.RAST.CDS.860_mRNA and bin38_SPAdes_re-assembly_contigs.fa_assembly.RAST.CDS.1305 and bin38_SPAdes_re-assembly_contigs.fa_assembly.RAST.CDS.1305_mRNA and bin38_SPAdes_re-assembly_contigs.fa_assembly.RAST.CDS.2250) or (bin38_SPAdes_re-assembly_contigs.fa_assembly.RAST.CDS.1509 and bin38_SPAdes_re-assembly_contigs.fa_assembly.RAST.CDS.1509_mRNA) or (bin38_SPAdes_re-assembly_contigs.fa_assembly.RAST.CDS.179 and bin38_SPAdes_re-assembly_contigs.fa_assembly.RAST.CDS.179_mRNA)

35. ATP:IDP phosphotransferase, EC 2.7.4.6
   ATP + IDP ⇌ ADP + ITP  (cytosol)
   Genes: bin38_SPAdes_re-assembly_contigs.fa_assembly.RAST.CDS.1314_mRNA and bin38_SPAdes_re-assembly_contigs.fa_assembly.RAST.CDS.1314

36. ADPribose ribophosphohydrolase, EC 3.6.1.53, 3.6.1.13, 3.6.1.-, 3.6.1.21
   H2O + ADPribose → AMP + 2 H+ + ribose-5-phosphate  (cytosol)
   Genes: bin38_SPAdes_re-assembly_contigs.fa_assembly.RAST.CDS.288_mRNA and bin38_SPAdes_re-assembly_contigs.fa_assembly.RAST.CDS.288

37. ATP:GTP 3'-diphosphotransferase, EC 2.7.6.5
   ATP + GTP → AMP + 2 H+ + Guanosine 5'-triphosphate,3'-diphosphate  (cytosol)
   Genes: bin38_SPAdes_re-assembly_contigs.fa_assembly.RAST.CDS.1359

38. ATP diphosphate-lyase (cyclizing; 3',5'-cyclic-AMP-forming), EC 4.6.1.1
   ATP → PPi + H+ + cAMP  (cytosol)
   Genes: bin38_SPAdes_re-assembly_contigs.fa_assembly.RAST.CDS.1705 and bin38_SPAdes_re-assembly_contigs.fa_assembly.RAST.CDS.1705_mRNA

39. Xanthosine 5'-phosphate phosphohydrolase, EC 3.1.3.5
   H2O + XMP → Phosphate + Xanthosine  (cytosol)
   Genes: (bin38_SPAdes_re-assembly_contigs.fa_assembly.RAST.CDS.776 and bin38_SPAdes_re-assembly_contigs.fa_assembly.RAST.CDS.2250_mRNA and bin38_SPAdes_re-assembly_contigs.fa_assembly.RAST.CDS.860 and bin38_SPAdes_re-assembly_contigs.fa_assembly.RAST.CDS.860_mRNA and bin38_SPAdes_re-assembly_contigs.fa_assembly.RAST.CDS.1305 and bin38_SPAdes_re-assembly_contigs.fa_assembly.RAST.CDS.1305_mRNA and bin38_SPAdes_re-assembly_contigs.fa_assembly.RAST.CDS.2250) or (bin38_SPAdes_re-assembly_contigs.fa_assembly.RAST.CDS.1509 and bin38_SPAdes_re-assembly_contigs.fa_assembly.RAST.CDS.1509_mRNA) or (bin38_SPAdes_re-assembly_contigs.fa_assembly.RAST.CDS.179 and bin38_SPAdes_re-assembly_contigs.fa_assembly.RAST.CDS.179_mRNA)

40. 2',3'-Cyclic AMP 3'-nucleotidohydrolase, EC 3.1.4.16
   H2O + 2',3'-Cyclic AMP → H+ + 3'-AMP  (cytosol)
   Genes: bin38_SPAdes_re-assembly_contigs.fa_assembly.RAST.CDS.776

41. 2',3'-Cyclic GMP 3'-nucleotidohydrolase, EC 3.1.4.16
   H2O + 2',3'-Cyclic GMP → H+ + Gp  (cytosol)
   Genes: bin38_SPAdes_re-assembly_contigs.fa_assembly.RAST.CDS.776

42. GTP phosphohydrolase (vesicle-releasing), EC 3.6.5.4, 3.6.1.15, 3.6.1.5, 3.6.5.1, 3.6.5.2, 3.6.5.6, 3.6.5.5, 3.6.5.3
   H2O + GTP → Phosphate + GDP + H+  (cytosol)
   Genes: bin38_SPAdes_re-assembly_contigs.fa_assembly.RAST.CDS.404_mRNA and bin38_SPAdes_re-assembly_contigs.fa_assembly.RAST.CDS.1312 and bin38_SPAdes_re-assembly_contigs.fa_assembly.RAST.CDS.1312_mRNA and bin38_SPAdes_re-assembly_contigs.fa_assembly.RAST.CDS.404

43. 5'-Phosphoribosylformylglycinamide:L-glutamine amido-ligase (ADP-forming), EC 6.3.5.3
   H2O + ATP + L-Glutamine + N-Formyl-GAR → ADP + Phosphate + L-Glutamate + H+ + 5'-Phosphoribosylformylglycinamidine  (cytosol)
   Genes: bin38_SPAdes_re-assembly_contigs.fa_assembly.RAST.CDS.1078_mRNA and bin38_SPAdes_re-assembly_contigs.fa_assembly.RAST.CDS.876 and bin38_SPAdes_re-assembly_contigs.fa_assembly.RAST.CDS.1078

44. GTP diphosphohydrolase (diphosphate-forming), EC 3.6.1.8, 3.6.1.19
   H2O + GTP → PPi + 2 H+ + GMP  (cytosol)
   Genes: bin38_SPAdes_re-assembly_contigs.fa_assembly.RAST.CDS.618_mRNA and bin38_SPAdes_re-assembly_contigs.fa_assembly.RAST.CDS.618

45. 2'-Deoxyguanosine 5'-diphosphate:oxidized-thioredoxin 2'-oxidoreductase, EC 1.17.4.1
   GDP + trdrd → H2O + dGDP + trdox  (cytosol)
   Genes: bin38_SPAdes_re-assembly_contigs.fa_assembly.RAST.CDS.214

46. ATP:carbamate phosphotransferase, EC 2.7.2.2
   ATP + CO2 + NH3 ⇌ ADP + 2 H+ + Carbamoylphosphate  (cytosol)
   Genes: bin38_SPAdes_re-assembly_contigs.fa_assembly.RAST.CDS.783 and bin38_SPAdes_re-assembly_contigs.fa_assembly.RAST.CDS.783_mRNA

47. ATP diphosphohydrolase (diphosphate-forming), EC 3.6.1.8
   H2O + ATP → PPi + AMP + 2 H+  (cytosol)
   Genes: bin38_SPAdes_re-assembly_contigs.fa_assembly.RAST.CDS.618_mRNA and bin38_SPAdes_re-assembly_contigs.fa_assembly.RAST.CDS.618

48. ATP:dIDP phosphotransferase, EC 2.7.4.6
   ATP + dIDP ⇌ ADP + dITP  (cytosol)
   Genes: bin38_SPAdes_re-assembly_contigs.fa_assembly.RAST.CDS.1314_mRNA and bin38_SPAdes_re-assembly_contigs.fa_assembly.RAST.CDS.1314

49. 2'-Deoxyadenosine 5'-triphosphate:oxydized-thioredoxin 2'-oxidoreductase, EC 1.17.4.2
   ATP + trdrd → H2O + dATP + trdox  (cytosol)
   Genes: bin38_SPAdes_re-assembly_contigs.fa_assembly.RAST.CDS.2060 and bin38_SPAdes_re-assembly_contigs.fa_assembly.RAST.CDS.2060_mRNA and bin38_SPAdes_re-assembly_contigs.fa_assembly.RAST.CDS.2065 and bin38_SPAdes_re-assembly_contigs.fa_assembly.RAST.CDS.2065_mRNA

50. ATP:dADP phosphotransferase, EC 2.7.4.6
   ATP + dADP ⇌ ADP + dATP  (cytosol)
   Genes: bin38_SPAdes_re-assembly_contigs.fa_assembly.RAST.CDS.1314_mRNA and bin38_SPAdes_re-assembly_contigs.fa_assembly.RAST.CDS.1314

51. (S)(+)-Allantoin amidohydrolase, EC 3.5.2.5
   H2O + (S)-(+)-allantoin → H+ + Allantoate  (cytosol)
   Genes: bin38_SPAdes_re-assembly_contigs.fa_assembly.RAST.CDS.2086 and bin38_SPAdes_re-assembly_contigs.fa_assembly.RAST.CDS.2086_mRNA

52. rxn04457
   5-Hydroxy-2-oxo-4-ureido-2,5-dihydro-1H-imidazole-5-carboxylate → CO2 + (R)-Allantoin  (cytosol)

53. ATP hydrolysis, EC 3.6.3.52, 3.6.3.32, 3.6.3.42, 3.6.3.34, 3.6.3.1, 3.6.3.26, 3.6.3.39, 3.6.3.14, 3.6.3.19, 3.6.3.55, 3.6.4.13, 3.6.3.53, 3.6.3.48, 3.6.3.16, 3.6.3.47, 3.6.3.22, 3.6.3.29, 3.6.3.41, 3.6.3.7, 3.6.4.8, 3.6.3.54, 3.6.3.38, 3.6.1.8, 3.6.3.37, 3.6.1.3, 3.6.3.28, 3.6.3.44, 3.6.3.9, 3.6.3.33, 3.6.3.46, 3.6.3.49, 3.6.4.3, 3.6.3.51, 3.6.3.5, 3.6.4.6, 3.6.3.17, 3.6.3.11, 3.6.4.7, 3.6.3.3, 3.6.3.25, 3.6.3.18, 3.6.3.35, 3.6.4.4, 3.6.3.27, 3.6.3.21, 3.6.4.12, 3.6.3.20, 3.6.3.15, 3.6.4.11, 3.6.3.40, 3.6.3.23, 3.6.3.36, 3.6.3.6, 3.6.3.31, 3.6.1.15, 3.6.3.4, 3.6.3.30, 3.6.1.5, 3.6.3.2, 3.6.4.10, 3.6.4.2, 3.6.3.8, 3.6.3.12, 3.6.3.24, 3.6.4.5, 3.6.3.10, 3.6.4.9, 3.6.4.1, 3.6.3.43, 3.6.3.50
   ATP + H2O → ADP + Phosphate + H+  (cytosol)

54. ATP:deoxyadenosine 5'-phosphotransferase, EC 2.7.1.76
   ATP + Deoxyadenosine → ADP + H+ + dAMP  (cytosol)
   Genes: bin38_SPAdes_re-assembly_contigs.fa_assembly.RAST.CDS.144

55. 2'-Deoxyadenosine 5'-monophosphate phosphohydrolase, EC 3.1.3.5
   H2O + dAMP → Phosphate + Deoxyadenosine  (cytosol)
   Genes: (bin38_SPAdes_re-assembly_contigs.fa_assembly.RAST.CDS.776 and bin38_SPAdes_re-assembly_contigs.fa_assembly.RAST.CDS.2250_mRNA and bin38_SPAdes_re-assembly_contigs.fa_assembly.RAST.CDS.860 and bin38_SPAdes_re-assembly_contigs.fa_assembly.RAST.CDS.860_mRNA and bin38_SPAdes_re-assembly_contigs.fa_assembly.RAST.CDS.1305 and bin38_SPAdes_re-assembly_contigs.fa_assembly.RAST.CDS.1305_mRNA and bin38_SPAdes_re-assembly_contigs.fa_assembly.RAST.CDS.2250) or (bin38_SPAdes_re-assembly_contigs.fa_assembly.RAST.CDS.1509 and bin38_SPAdes_re-assembly_contigs.fa_assembly.RAST.CDS.1509_mRNA) or (bin38_SPAdes_re-assembly_contigs.fa_assembly.RAST.CDS.179 and bin38_SPAdes_re-assembly_contigs.fa_assembly.RAST.CDS.179_mRNA)

Genes: bin38_SPAdes_re-assembly_contigs.fa_assembly.RAST.CDS.823, bin38_SPAdes_re-assembly_contigs.fa_assembly.RAST.CDS.2335, bin38_SPAdes_re-assembly_contigs.fa_assembly.RAST.CDS.297_mRNA, bin38_SPAdes_re-assembly_contigs.fa_assembly.RAST.CDS.2335_mRNA, bin38_SPAdes_re-assembly_contigs.fa_assembly.RAST.CDS.297, bin38_SPAdes_re-assembly_contigs.fa_assembly.RAST.CDS.823_mRNA, bin38_SPAdes_re-assembly_contigs.fa_assembly.RAST.CDS.875, bin38_SPAdes_re-assembly_contigs.fa_assembly.RAST.CDS.766_mRNA, bin38_SPAdes_re-assembly_contigs.fa_assembly.RAST.CDS.766, bin38_SPAdes_re-assembly_contigs.fa_assembly.RAST.CDS.476_mRNA, bin38_SPAdes_re-assembly_contigs.fa_assembly.RAST.CDS.475, bin38_SPAdes_re-assembly_contigs.fa_assembly.RAST.CDS.476, bin38_SPAdes_re-assembly_contigs.fa_assembly.RAST.CDS.1359, bin38_SPAdes_re-assembly_contigs.fa_assembly.RAST.CDS.474, bin38_SPAdes_re-assembly_contigs.fa_assembly.RAST.CDS.474_mRNA, bin38_SPAdes_re-assembly_contigs.fa_assembly.RAST.CDS.776, bin38_SPAdes_re-assembly_contigs.fa_assembly.RAST.CDS.2250_mRNA, bin38_SPAdes_re-assembly_contigs.fa_assembly.RAST.CDS.860, bin38_SPAdes_re-assembly_contigs.fa_assembly.RAST.CDS.860_mRNA, bin38_SPAdes_re-assembly_contigs.fa_assembly.RAST.CDS.1305, bin38_SPAdes_re-assembly_contigs.fa_assembly.RAST.CDS.1305_mRNA, bin38_SPAdes_re-assembly_contigs.fa_assembly.RAST.CDS.2250, bin38_SPAdes_re-assembly_contigs.fa_assembly.RAST.CDS.1509, bin38_SPAdes_re-assembly_contigs.fa_assembly.RAST.CDS.1509_mRNA, bin38_SPAdes_re-assembly_contigs.fa_assembly.RAST.CDS.179, bin38_SPAdes_re-assembly_contigs.fa_assembly.RAST.CDS.179_mRNA, bin38_SPAdes_re-assembly_contigs.fa_assembly.RAST.CDS.850, bin38_SPAdes_re-assembly_contigs.fa_assembly.RAST.CDS.2060, bin38_SPAdes_re-assembly_contigs.fa_assembly.RAST.CDS.2060_mRNA, bin38_SPAdes_re-assembly_contigs.fa_assembly.RAST.CDS.2065, bin38_SPAdes_re-assembly_contigs.fa_assembly.RAST.CDS.2065_mRNA, bin38_SPAdes_re-assembly_contigs.fa_assembly.RAST.CDS.144, bin38_SPAdes_re-assembly_contigs.fa_assembly.RAST.CDS.1075_mRNA, bin38_SPAdes_re-assembly_contigs.fa_assembly.RAST.CDS.1075, bin38_SPAdes_re-assembly_contigs.fa_assembly.RAST.CDS.1314_mRNA, bin38_SPAdes_re-assembly_contigs.fa_assembly.RAST.CDS.1314, bin38_SPAdes_re-assembly_contigs.fa_assembly.RAST.CDS.855_mRNA, bin38_SPAdes_re-assembly_contigs.fa_assembly.RAST.CDS.855, bin38_SPAdes_re-assembly_contigs.fa_assembly.RAST.CDS.519, bin38_SPAdes_re-assembly_contigs.fa_assembly.RAST.CDS.519_mRNA, bin38_SPAdes_re-assembly_contigs.fa_assembly.RAST.CDS.1077, bin38_SPAdes_re-assembly_contigs.fa_assembly.RAST.CDS.1077_mRNA, bin38_SPAdes_re-assembly_contigs.fa_assembly.RAST.CDS.288_mRNA, bin38_SPAdes_re-assembly_contigs.fa_assembly.RAST.CDS.288, bin38_SPAdes_re-assembly_contigs.fa_assembly.RAST.CDS.1074, bin38_SPAdes_re-assembly_contigs.fa_assembly.RAST.CDS.1074_mRNA, bin38_SPAdes_re-assembly_contigs.fa_assembly.RAST.CDS.1705, bin38_SPAdes_re-assembly_contigs.fa_assembly.RAST.CDS.1705_mRNA, bin38_SPAdes_re-assembly_contigs.fa_assembly.RAST.CDS.404_mRNA, bin38_SPAdes_re-assembly_contigs.fa_assembly.RAST.CDS.1312, bin38_SPAdes_re-assembly_contigs.fa_assembly.RAST.CDS.1312_mRNA, bin38_SPAdes_re-assembly_contigs.fa_assembly.RAST.CDS.404, bin38_SPAdes_re-assembly_contigs.fa_assembly.RAST.CDS.618_mRNA, bin38_SPAdes_re-assembly_contigs.fa_assembly.RAST.CDS.618, bin38_SPAdes_re-assembly_contigs.fa_assembly.RAST.CDS.1078_mRNA, bin38_SPAdes_re-assembly_contigs.fa_assembly.RAST.CDS.876, bin38_SPAdes_re-assembly_contigs.fa_assembly.RAST.CDS.1078, bin38_SPAdes_re-assembly_contigs.fa_assembly.RAST.CDS.214, bin38_SPAdes_re-assembly_contigs.fa_assembly.RAST.CDS.783, bin38_SPAdes_re-assembly_contigs.fa_assembly.RAST.CDS.783_mRNA, bin38_SPAdes_re-assembly_contigs.fa_assembly.RAST.CDS.550, bin38_SPAdes_re-assembly_contigs.fa_assembly.RAST.CDS.1365, bin38_SPAdes_re-assembly_contigs.fa_assembly.RAST.CDS.2086, bin38_SPAdes_re-assembly_contigs.fa_assembly.RAST.CDS.2086_mRNA